One subsystem of lane122s000531_bin.1.o (franciscozorrilla/soil_auxo), a genome-scale metabolic model of an organism or community that the file does not name: 9 reactions and 12 genes.
The model file names no subsystems; reactions are grouped by the subsystem or pathway that their identifiers have in BiGG, VMH, KEGG or MetaCyc, so a group may be only a fragment of its pathway.

1. Fumarase, EC 4.2.1.2
   Fumarate + H2O <-> L-Malate  (cytosol)
   Genes: k141_2_flag_1_multi_165_9900_len_397522_186

2. Malate dehydrogenase, EC 1.1.1.299, 1.1.1.37
   L-Malate + NAD+ <-> H+ + NADH + Oxaloacetate  (cytosol)
   Genes: k141_121_flag_0_multi_182_9847_len_142761_67

3. Citrate synthase, EC 2.3.3.1, 2.3.3.16, 2.3.3.3
   Acetyl-CoA + H2O + Oxaloacetate -> Citrate + CoA + H+  (cytosol)
   Genes: k141_151_flag_0_multi_166_9872_len_311393_135 or k141_25_flag_0_multi_170_9105_len_26482_3 or k141_25_flag_0_multi_170_9105_len_26482_4

4. Aconitase (half-reaction A, Citrate hydro-lyase), EC 4.2.1.3
   Citrate <-> Cis-Aconitate + H2O  (cytosol)
   Genes: k141_103_flag_1_multi_176_0000_len_79598_51

5. Aconitase (half-reaction B, Isocitrate hydro-lyase), EC 4.2.1.3
   Cis-Aconitate + H2O <-> Isocitrate  (cytosol)
   Genes: k141_103_flag_1_multi_176_0000_len_79598_51

6. Isocitrate dehydrogenase (NADP), EC 1.1.1.42
   Isocitrate + NADP+ <-> 2-Oxoglutarate + CO2 + NADPH  (cytosol)
   Genes: k141_2_flag_1_multi_165_9900_len_397522_117

7. 2-Oxogluterate dehydrogenase, EC 1.2.1.52, 1.2.4.2, 1.8.1.4, 2.3.1.61
   2-Oxoglutarate + CoA + NAD+ -> CO2 + NADH + Succinyl-CoA  (cytosol)
   Genes: k141_121_flag_0_multi_182_9847_len_142761_63 or (k141_121_flag_0_multi_182_9847_len_142761_63 and k141_121_flag_0_multi_182_9847_len_142761_64)

8. Succinyl-CoA synthetase (ADP-forming), EC 6.2.1.5
   ATP + CoA + Succinate <-> ADP + Phosphate + Succinyl-CoA  (cytosol)
   Genes: k141_121_flag_0_multi_182_9847_len_142761_65 or (k141_121_flag_0_multi_182_9847_len_142761_65 and k141_121_flag_0_multi_182_9847_len_142761_66)

9. Citrate lyase, EC 4.1.3.6
   Citrate -> Acetate + Oxaloacetate  (cytosol)
   Genes: k141_121_flag_0_multi_182_9847_len_142761_123

Subsystem: Citric Acid Cycle